# Cardiolipin Biosynthesis CL(22:6(4Z,7Z,10Z,13Z,16Z,19Z)/18:1(9Z)/14:0/16:0) (SMP0241596)

Organism: Homo sapiens
Category: Metabolite Pathway / Metabolic

## Reactions among these elements
1. Dihydroxyacetone phosphate + NADH => Glycerol 3-phosphate + NAD; catalyst: Glycerol-3-phosphate dehydrogenase [NAD(+)], cytoplasmic (GPD1)
2. Docosahexaenoyl-CoA + Glycerol 3-phosphate => Coenzyme A + LysoPA(22:6(4Z,7Z,10Z,13Z,16Z,19Z)/0:0); catalyst: Glycerol-3-phosphate acyltransferase (GPAM)
3. LysoPA(22:6(4Z,7Z,10Z,13Z,16Z,19Z)/0:0) + Oleoyl-CoA => PA(22:6(4Z,7Z,10Z,13Z,16Z,19Z)/18:1(9Z)) + Coenzyme A; catalyst: 1-Acyl-sn-glycerol-3-phosphate acyltransferase epsilon (AGPAT5)
4. Cytidine triphosphate + PA(22:6(4Z,7Z,10Z,13Z,16Z,19Z)/18:1(9Z)) => Pyrophosphate + CDP-DG(22:6(4Z,7Z,10Z,13Z,16Z,19Z)/18:1(9Z)); catalyst: Phosphatidate cytidylyltransferase 2 (CDS2)
5. CDP-DG(22:6(4Z,7Z,10Z,13Z,16Z,19Z)/18:1(9Z)) + Glycerol 3-phosphate => PGP(22:6(4Z,7Z,10Z,13Z,16Z,19Z)/18:1(9Z)) + Cytidine monophosphate; catalyst: CDP-diacylglycerol--glycerol-3-phosphate 3-phosphatidyltransferase, mitochondrial (PGS1)

## Proteins
Glycerol-3-phosphate dehydrogenase [NAD(+)], cytoplasmic (GPD1, P21695); 1-Acyl-sn-glycerol-3-phosphate acyltransferase epsilon (AGPAT5, Q9NUQ2); Phosphatidate cytidylyltransferase 2 (CDS2, O95674); CDP-diacylglycerol--glycerol-3-phosphate 3-phosphatidyltransferase, mitochondrial (PGS1, Q32NB8); Phosphatidylglycerophosphatase and protein-tyrosine phosphatase 1 (PTPMT1, Q8WUK0); Cardiolipin synthase (CRLS1, Q9UJA2); Glycerol-3-phosphate acyltransferase

## Genes in the diagram
GPAM

## Metabolites
CDP-DG(14:0/16:0); CDP-DG(22:6(4Z,7Z,10Z,13Z,16Z,19Z)/18:1(9Z)); Coenzyme A; Cytidine monophosphate; Cytidine triphosphate; Dihydroxyacetone phosphate; Docosahexaenoyl-CoA; Glycerol 3-phosphate; Hydrogen Ion; LysoPA(22:6(4Z,7Z,10Z,13Z,16Z,19Z)/0:0); NAD; NADH; Oleoyl-CoA; PA(22:6(4Z,7Z,10Z,13Z,16Z,19Z)/18:1(9Z)); PG(16:0/16:0); PGP(22:6(4Z,7Z,10Z,13Z,16Z,19Z)/18:1(9Z)); Phosphate; Pyrophosphate; Water

## Description
Cardiolipin (CL) is an important component of the inner mitochondrial membrane where it constitutes about 20% of the total lipid composition. It is essential for the optimal function of numerous enzymes that are involved in mitochondrial energy metabolism (Wikipedia). Cardiolipin biosynthesis occurs mainly in the mitochondria, but there also exists an alternative synthesis route for CDP-diacylglycerol that takes place in the endoplasmic reticulum. This second route may supplement this pathway. All membrane-localized enzymes are coloured dark green in the image. First, dihydroxyacetone phosphate (or glycerone phosphate) from glycolysis is used by the cytosolic enzyme glycerol-3-phosphate dehydrogenase [NAD(+)] to synthesize sn-glycerol 3-phosphate. Second, the mitochondrial outer membrane enzyme glycerol-3-phosphate acyltransferase esterifies an acyl-group to the sn-1 position of sn-glycerol 3-phosphate to form 1-acyl-sn-glycerol 3-phosphate (lysophosphatidic acid or LPA). Third, the enzyme 1-acyl-sn-glycerol-3-phosphate acyltransferase converts LPA into phosphatidic acid (PA or 1,2-diacyl-sn-glycerol 3-phosphate) by esterifying an acyl-group to the sn-2 position of the glycerol backbone. PA is then transferred to the inner mitochondrial membrane to continue cardiolipin synthesis. Fourth, magnesium-dependent phosphatidate cytidylyltransferase catalyzes the conversion of PA into CDP-diacylglycerol. Fifth, CDP-diacylglycerol--glycerol-3-phosphate 3-phosphatidyltransferase synthesizes phosphatidylglycerophosphate (PGP). Sixth, phosphatidylglycerophosphatase and protein-tyrosine phosphatase dephosphorylates PGP to form phosphatidylglycerol (PG). Last, cardiolipin synthase catalyzes the synthesis of cardiolipin by transferring a phosphatidyl group from a second CDP-diacylglycerol to PG. It requires a divalent metal cation cofactor.

## References
PMID 16678169, PMID 21173190, PMID 22409430, PMID 16460752, PMID 24549054, PMID 7772607, PMID 14702039, PMID 17974005